De Novo Triacylglycerol Biosynthesis TG(18:4(6Z,9Z,12Z,15Z)/18:4(6Z,9Z,12Z,15Z)/20:2(11Z,14Z)) (SMP0091288, PW092308)

Organism: Rattus norvegicus
Category: Metabolic

Description
A triglyceride (TG, triacylglycerol, TAG, or triacylglyceride) is an ester derived from glycerol and three fatty acids. Triglycerides are the main constituents of body fat in humans and other animals, as well as vegetable fat. They are also present in the blood to enable the bidirectional transference of adipose fat and blood glucose from the liver, and are a major component of human skin oils (Wikipedia). De novo biosynthesis of triglycerides is also known as the phosphatidic acid pathway, and it is mainly associated with the liver and adipose tissue. All membrane-localized enzymes are coloured dark green in the image. First, dihydroxyacetone phosphate (or glycerone phosphate) from glycolysis is used by the cytosolic enzyme glycerol-3-phosphate dehydrogenase [NAD(+)] to synthesize sn-glycerol 3-phosphate. Second, the mitochondrial outer membrane enzyme glycerol-3-phosphate acyltransferase esterifies an acyl-group to the sn-1 position of sn-glycerol 3-phosphate to form 1-acyl-sn-glycerol 3-phosphate (lysophosphatidic acid or LPA). The next three steps are localized to the endoplasmic reticulum membrane. The enzyme 1-acyl-sn-glycerol-3-phosphate acyltransferase converts LPA into phosphatidic acid (1,2-diacyl-sn-glycerol 3-phosphate) by esterifying an acyl-group to the sn-2 position of the glycerol backbone. Next, magnesium-dependent phosphatidate phosphatase catalyzes the conversion of phosphatidic acid into diacylglycerol. Last, the enzyme diacylglycerol O-acyltransferase synthesizes triacylglycerol from diacylglycerol and a fatty acyl-CoA.

Steps
1. NADH + Dihydroxyacetone phosphate + Hydrogen Ion => NAD + Glycerol 3-phosphate; enzyme: Glycerol-3-phosphate dehydrogenase [NAD(+)], cytoplasmic (Gpd1l)
2. Glycerol 3-phosphate + Stearidonoyl-CoA => Coenzyme A + LPA(18:4(6Z,9Z,12Z,15Z)/0:0); enzyme: Glycerol-3-phosphate acyltransferase 2, mitochondrial (Gpat2)
3. Transport: LPA(18:4(6Z,9Z,12Z,15Z)/0:0) [Mitochondrial Outer Membrane] => LPA(18:4(6Z,9Z,12Z,15Z)/0:0) [Endoplasmic Reticulum Membrane]
4. LPA(18:4(6Z,9Z,12Z,15Z)/0:0) + Stearidonoyl-CoA => Coenzyme A + PA(18:4(6Z,9Z,12Z,15Z)/18:4(6Z,9Z,12Z,15Z)); enzyme: 1-acylglycerol-3-phosphate O-acyltransferase 1
5. Water + PA(18:4(6Z,9Z,12Z,15Z)/18:4(6Z,9Z,12Z,15Z)) => DG(18:4(6Z,9Z,12Z,15Z)/18:4(6Z,9Z,12Z,15Z)/0:0) + Phosphate; enzyme: Lipin 2
6. DG(18:4(6Z,9Z,12Z,15Z)/18:4(6Z,9Z,12Z,15Z)/0:0) + Eicosadienoyl-CoA => Coenzyme A + TG(18:4(6Z,9Z,12Z,15Z)/18:4(6Z,9Z,12Z,15Z)/20:2(11Z,14Z)); enzyme: Diacylglycerol O-acyltransferase (Dgat1)

Linked pathways
Glycolysis via Dihydroxyacetone phosphate

Proteins
Glycerol-3-phosphate dehydrogenase [NAD(+)] (Gpd1l, D3ZAP9); Glycerol-3-phosphate acyltransferase 2, mitochondrial (Gpat2, D3ZI76); 1-acylglycerol-3-phosphate O-acyltransferase 1; Lipin 2; Diacylglycerol O-acyltransferase 1 (Dgat1, Q9ERM3)

Metabolites
Coenzyme A; DG(18:4(6Z,9Z,12Z,15Z)/18:4(6Z,9Z,12Z,15Z)/0:0); Dihydroxyacetone phosphate; Eicosadienoyl-CoA; Glycerol 3-phosphate; Hydrogen Ion; LPA(18:4(6Z,9Z,12Z,15Z)/0:0); NAD; NADH; PA(18:4(6Z,9Z,12Z,15Z)/18:4(6Z,9Z,12Z,15Z)); Phosphate; Stearidonoyl-CoA; TG(18:4(6Z,9Z,12Z,15Z)/18:4(6Z,9Z,12Z,15Z)/20:2(11Z,14Z)); Water